One subsystem of filtered-Reactions.tbl (DriesClose/Validation-PaRMMoSaHN), a genome-scale metabolic model of an organism or community that the file does not name: 3 reactions and 3 genes.

1. Acetyl-CoA carbon-dioxide ligase, EC 2.1.3.15
   Acetyl-CoA + carboxybiotin => Malonyl-CoA + BIOT  (cytosol)
   Genes: BCPNCO_18215

2. biotin-carboxyl-carrier-protein:carbon-dioxide ligase (ADP-forming), EC 6.3.4.14
   ATP + H2CO3 + Holo-[carboxylase] => Phosphate + H+ + ADP + Carboxybiotin-carboxyl-carrier protein  (cytosol)
   Genes: BCPNCO_13535 or BCPNCO_18220

3. Acetyl-CoA:carbon-dioxide ligase (ADP-forming), EC 2.1.3.15
   Acetyl-CoA + Carboxybiotin-carboxyl-carrier protein => Malonyl-CoA + Holo-[carboxylase]  (cytosol)
   Genes: BCPNCO_18215

Subsystem: glyoxylate assimilation